AGORA2 Bacillus cereus VD166: Galactose metabolism
Organism: Bacillus cereus VD166
8 reactions and 21 genes.

1. 2-dehydro-3-deoxy-6-phosphogalactonate aldolase, EC 4.1.2.21
   2-Dehydro-3-deoxy-D-galactonate 6-phosphate <-> Glyceraldehyde 3-phosphate + Pyruvate  (cytosol)
   Genes: WP_000358062.1 or IK9_RS23785
   MetaNetX MNXR55208

2. Galactose-1-Phosphate Uridylyltransferase, EC 2.7.7.10, 2.7.7.64
   D-galactopyranose 1-phosphate + H+ + UTP <-> Diphosphate + UDP-D-galactose(2-)  (cytosol)
   Genes: IK9_RS25225
   Rhea 14212; KEGG R00502; MetaNetX MNXR100014

3. UDPglucose 4-Epimerase, EC 5.1.3.2
   UDPglucose <-> UDP-D-galactose(2-)  (cytosol)
   Genes: WP_000723125.1 or WP_000471751.1 or WP_002204825.1 or WP_001230820.1 or WP_000996540.1 or IK9_RS23210 or IK9_RS26140 or IK9_RS08095 or IK9_RS24855 or IK9_RS22250
   KEGG R00291; MetaNetX MNXR105057

4. UTP-Glucose-1-Phosphate Uridylyltransferase, EC 2.7.7.9
   D-Glucose 1-phosphate + H+ + UTP <-> Diphosphate + UDPglucose  (cytosol)
   Genes: WP_000757771.1 or IK9_RS22340 or WP_002097988.1 or IK9_RS20705
   MetaNetX MNXR69105

5. 3-Ketolactose galactohydrolase
   3-Ketolactose + H2O <-> 3-Keto-beta-D-galactose + beta D-glucose  (cytosol)
   Genes: IK9_RS24835 or IK9_RS24860

6. b-galactosidase, EC 3.2.1.23
   H2O + Lactose -> D-Galactose + D-glucose  (cytosol)
   Genes: (IK9_RS24835 or IK9_RS24860) or (IK9_RS24835 or IK9_RS24860)
   MetaNetX MNXR93705

7. L-galactose:NAD+ 1-oxidoreductase
   L-Galactose + NAD+ <-> L-Galactono-1,4-lactone + H+ + NADH  (cytosol)
   Genes: WP_000747210.1

8. 1,4-Lactone hydroxyacylhydrolase
   1,4-Lactone + H2O <-> 4-Hydroxyacid + H+  (cytosol)
   Genes: WP_001254073.1

Genes: WP_000358062.1, IK9_RS23785, IK9_RS25225, WP_000757771.1, IK9_RS22340, WP_002097988.1, IK9_RS20705, IK9_RS24835, IK9_RS24860, WP_000747210.1, WP_001254073.1, WP_000723125.1, WP_000471751.1, WP_002204825.1, WP_001230820.1, WP_000996540.1, IK9_RS23210, IK9_RS26140, IK9_RS08095, IK9_RS24855, IK9_RS22250